Path2Models BMID000000140215: Dioxin degradation
Organism: Streptococcus equi subsp. equi (strain 4047)
2 reactions and 2 genes.
The model assigns no subsystems; reactions are grouped by the KEGG pathway of their KEGG reaction, so a group may be only a fragment of its pathway. Arrows are two-way because the pipeline did not curate directions.

reaction | equation | compartment | EC | gene rule | PMID
MNXR353_i: acetaldehyde:NAD+ oxidoreductase (CoA-acetylating) | H(+) + NADH(2-) + acetyl-CoA(4-) <=> CoA + acetaldehyde + NAD(+) | intracellular | 1.2.1.10 | SEQ_0044 | -
MNXR59574_i: R03966 | (3E)-2-oxohex-3-enedioate <=> (3E)-2-oxohex-3-enedioate | intracellular | 5.3.2.-, 5.3.2.6 | SEQ_1159 | -

Genes: SEQ_1159, SEQ_0044